Terpenoid backbone biosynthesis in Lactobacillus taiwanensis
Subsystem of Lactobacillus taiwanensis strain 609q (Tjmoutinho/Lactobacillus), a genome-scale metabolic model of Lactobacillus taiwanensis. It holds 9 reactions and 9 genes.
The model file names no subsystems; reactions are grouped by the subsystem or pathway that their identifiers have in BiGG, VMH, KEGG or MetaCyc, so a group may be only a fragment of its pathway.

1. ATP:(R)-mevalonate 5-phosphotransferase, EC 2.7.1.36
   ATP + Mevalonic acid <-> ADP + H+ + 5-phosphomevalonate  (cytosol)
   Genes: 508451_._5_._peg_._2394 or 508451_._5_._peg_._787

2. ATP:(R)-5-phosphomevalonate phosphotransferase, EC 2.7.4.2
   ATP + H+ + 5-phosphomevalonate <-> ADP + 5-diphosphomevalonate  (cytosol)
   Genes: 508451_._5_._peg_._2396

3. ATP:(R)-5-diphosphomevalonate carboxy-lyase (adding ATP; isopentenyl-diphosphate-forming), EC 4.1.1.33
   ATP + 5-diphosphomevalonate -> ADP + Phosphate + CO2 + Isopentenyldiphosphate  (cytosol)
   Genes: 508451_._5_._peg_._2395

4. trans,trans-Farnesyl-diphosphate:isopentenyl-diphosphate farnesyltranstransferase, EC 2.5.1.29
   Isopentenyldiphosphate + Farnesyldiphosphate -> PPi + H+ + Geranylgeranyl diphosphate  (cytosol)
   Genes: 508451_._5_._peg_._116

5. Isopentenyl-diphosphate delta3-delta2-isomerase, EC 5.3.3.2
   Isopentenyldiphosphate <-> DMAPP  (cytosol)
   Genes: 508451_._5_._peg_._2397

6. Dimethylallyl-diphosphate:isopentenyl-diphosphate, EC 2.5.1.1
   Isopentenyldiphosphate + DMAPP -> PPi + H+ + Geranyldiphosphate  (cytosol)
   Genes: 508451_._5_._peg_._1680

7. Geranyl-diphosphate:isopentenyl-diphosphate geranyltrans-transferase, EC 2.5.1.10
   Isopentenyldiphosphate + Geranyldiphosphate -> PPi + H+ + Farnesyldiphosphate  (cytosol)
   Genes: 508451_._5_._peg_._1680 or 508451_._5_._peg_._1680

8. Undecaprenyl diphosphate synthase, EC 2.5.1.31
   8 Isopentenyldiphosphate + Farnesyldiphosphate <-> 8 PPi + 8 H+ + Bactoprenyl diphosphate  (cytosol)
   Genes: 508451_._5_._peg_._1627

9. (R)-Mevalonate:NAD+ oxidoreductase (CoA-acetylating), EC 1.1.1.88
   2 NAD + CoA + Mevalonic acid <-> 2 NADH + 2 H+ + HMG-CoA  (cytosol)
   Genes: 508451_._5_._peg_._426

Genes: 508451_._5_._peg_._116, 508451_._5_._peg_._2397, 508451_._5_._peg_._2395, 508451_._5_._peg_._2394, 508451_._5_._peg_._787, 508451_._5_._peg_._426, 508451_._5_._peg_._1680, 508451_._5_._peg_._2396, 508451_._5_._peg_._1627